Path2Models BMID000000141418: Cyanoamino acid metabolism
Organism: Dehalococcoides ethenogenes (strain 195)
1 reaction and 2 genes.
The model assigns no subsystems; reactions are grouped by the KEGG pathway of their KEGG reaction, so a group may be only a fragment of its pathway. Arrows are two-way because the pipeline did not curate directions.

1. 5,10-Methylenetetrahydrofolate:glycine hydroxymethyltransferase, EC 2.1.2.1
   (6R)-5,10-methylenetetrahydrofolate + H2O + glycine ⇌ L-serine + (6S)-5,6,7,8-tetrahydrofolate  (intracellular)
   Genes: DET_RS02380 [DET0436] or MetaCyc_GJNF_436_MONOMER
   KEGG R00945